One subsystem of Path2Models BMID000000141050, a genome-scale metabolic model of Clostridium kluyveri (strain NBRC 12016): 11 reactions and 25 genes.
The model assigns no subsystems; reactions are grouped by the KEGG pathway of their KEGG reaction, so a group may be only a fragment of its pathway. Arrows are two-way because the pipeline did not curate directions.

1. Acetyl-CoA:acetyl-CoA C-acetyltransferase, EC 2.3.1.16, 2.3.1.9
   CoA + acetoacetyl-CoA(4-) <-> 2 acetyl-CoA(4-)  (intracellular)
   Genes: CKR_3261 or CKR_3262 or CKR_3263
   KEGG R00238

2. Acetyl-CoA:carbon-dioxide ligase (ADP-forming), EC 6.4.1.2
   H(+) + malonyl-CoA(5-) + ADP + phosphate <-> acetyl-CoA(4-) + ATP + bicarbonate  (intracellular)
   Genes: CKR_0084 or CKR_0086 or CKR_0087 or CKR_0088
   KEGG R00742

3. beta-alanine:2-oxoglutarate aminotransferase, EC 2.6.1.19, 2.6.1.55
   3-oxopropanoate + L-glutamate <-> beta-alanine zwitterion + 2-oxoglutarate  (intracellular)
   Genes: CKR_2120 or CKR_1808 or CKR_2759 or MetaCyc_GJNQ_1853_MONOMER
   KEGG R00908

4. L-Alanine:3-oxopropanoate aminotransferase, EC 2.6.1.18
   3-oxopropanoate + L-alanine zwitterion <-> beta-alanine zwitterion + pyruvate  (intracellular)
   Genes: CKR_1808 or CKR_2120 or CKR_2759
   KEGG R00907

5. propane-1,2-diol hydro-lyase, EC 4.2.1.28
   H2O + propanal <-> propane-1,2-diol  (intracellular)
   Genes: CKR_0756 or CKR_0757
   KEGG R02376

6. ATP:propanoate phosphotransferase, EC 2.7.2.1, 2.7.2.15
   ATP + propionate <-> propanoyl phosphate + ADP  (intracellular)
   Genes: CKR_1287
   KEGG R01353

7. propanoyl-CoA:phosphate propanoyltransferase, EC 2.3.1.8, 2.3.1.n10
   CoA + propanoyl phosphate <-> propionyl-CoA(4-) + phosphate  (intracellular)
   Genes: CKR_0759 or CKR_1286
   KEGG R00921

8. propanoyl-CoA:formate C-propanoyltransferase, EC 2.3.1.54
   formate + propionyl-CoA(4-) <-> CoA + 2-oxobutanoate  (intracellular)
   Genes: CKR_0275 or CKR_1008 or CKR_2652
   KEGG R06987

9. 2-oxobutanoate:ferredoxin 2-oxidoreductase (CoA-propanoylating), EC 1.2.7.1, 1.2.7.2
   2 H(+) + CO(2) + 2 reduced ferredoxin + propionyl-CoA(4-) <-> CoA + 2-oxobutanoate + 2 oxidized ferredoxin  (intracellular)
   Genes: CKR_2646 or CKR_2647 or CKR_2648 or CKR_2649
   KEGG R01199

10. 2-Hydroxybutyrate:NAD+ oxidoreductase, EC 1.1.1.27
   H(+) + NADH(2-) + 2-oxobutanoate <-> 2-hydroxybutyrate + NAD(+)  (intracellular)
   Genes: CKR_1277
   KEGG R01000

11. Propane-1,3-diol:NAD+ 1-oxidoreductase, EC 1.1.1.1, 1.1.1.202
   H(+) + NADH(2-) + propanal <-> propan-1-ol + NAD(+)  (intracellular)
   Genes: MetaCyc_GJNQ_1544_MONOMER
   KEGG R02377

Genes: CKR_3261, CKR_3262, CKR_3263, CKR_2120, CKR_1808, CKR_2759, MetaCyc_GJNQ_1853_MONOMER, CKR_0756, CKR_0757, CKR_0084, CKR_0086, CKR_0087, CKR_0088, CKR_0759, CKR_1286, CKR_0275, CKR_1008, CKR_2652, CKR_1287, CKR_2646, CKR_2647, CKR_2648, CKR_2649, CKR_1277, MetaCyc_GJNQ_1544_MONOMER

Subsystem: Propanoate metabolism